Pentose and glucuronate interconversions in Burkholderia cepacia ATCC 25416
Subsystem of KBase model GCF_001411495.1, a genome-scale metabolic model of Burkholderia cepacia ATCC 25416. It holds 9 reactions and 14 genes.
The model file names no subsystems; reactions are grouped by the subsystem or pathway that their identifiers have in BiGG, VMH, KEGG or MetaCyc, so a group may be only a fragment of its pathway.

1. D-arabinitol:NAD 4-oxidoreductase, EC 1.1.1.11
   NAD + D-Lyxitol ⇌ NADH + H+ + D-Lyxulose  (cytosol)
   Genes: APZ15_RS00820

2. Xylitol:NAD+ 2-oxidoreductase (D-xylulose-forming), EC 1.1.1.9
   NAD + Xylitol ⇌ NADH + H+ + D-Lyxulose  (cytosol)
   Genes: APZ15_RS28790

3. ATP:D-xylulose 5-phosphotransferase, EC 2.7.1.17
   ATP + D-Lyxulose ⇌ ADP + H+ + D-Xylulose5-phosphate  (cytosol)
   Genes: APZ15_RS28795 and APZ15_RS00925 and APZ15_RS00825 and APZ15_RS34615

4. D-xylose aldose-ketose-isomerase, EC 5.3.1.5
   Xylose ⇌ D-Lyxulose  (cytosol)
   Genes: APZ15_RS34610

5. UTP:alpha-D-glucose-1-phosphate uridylyltransferase, EC 2.7.7.9
   UTP + Glucose-1-phosphate ⇌ PPi + UDP-glucose  (cytosol)
   Genes: APZ15_RS19380 and APZ15_RS11040

6. D-Xylonate hydro-lyase, EC 4.2.1.82
   D-Xylonate → H2O + 2-Dehydro-3-deoxy-D-xylonate  (cytosol)
   Genes: APZ15_RS34740

7. D-Altronate:NAD+ 3-oxidoreductase, EC 1.1.1.58
   NAD + D-Altronate ⇌ NADH + H+ + D-Tagaturonate  (cytosol)
   Genes: APZ15_RS34715

8. 2,5-dioxopentanoate:NADP+ 5-oxidoreductase, EC 1.2.1.26, 1.2.1.3
   H2O + NADP + 2,5-Dioxopentanoate → NADPH + 2-Oxoglutarate + 2 H+  (cytosol)
   Genes: APZ15_RS18365 and APZ15_RS31715

9. D-mannonate hydro-lyase, EC 4.2.1.8
   D-Mannonate → H2O + 2-keto-3-deoxygluconate  (cytosol)
   Genes: APZ15_RS30675

Genes: APZ15_RS00820, APZ15_RS28790, APZ15_RS28795, APZ15_RS00925, APZ15_RS00825, APZ15_RS34615, APZ15_RS34610, APZ15_RS19380, APZ15_RS11040, APZ15_RS34740, APZ15_RS34715, APZ15_RS18365, APZ15_RS31715, APZ15_RS30675